A KEGG organism pathway
Organism: Lacticaseibacillus pabuli (Prokaryotes > Bacteria > Bacilli > Lacticaseibacillus)
Projected from a reference pathway through KEGG orthologs, so not all of it need apply to this organism.
Only part of this genome's gene assignments is listed here.

Reaction sequence 1 (genes listed for only part of it):
(1) Acetyl-[acyl-carrier protein] + Malonyl-[acyl-carrier protein] => Acetoacetyl-[acp]. Acetyl-[acyl-carrier protein] + Malonyl-[acyl-carrier protein] <=> Acetoacetyl-[acp] + CO2 + Acyl-carrier protein (R04355, EC 2.3.1.179). Catalysed by 3-oxoacyl-[acyl-carrier-protein] synthase II: fabF (PQ472_08270), fabF (PQ472_09600).
(2) Acetoacetyl-[acp] => (3R)-3-Hydroxybutanoyl-[acyl-carrier protein]. Reaction R04533.
(3) (3R)-3-Hydroxybutanoyl-[acyl-carrier protein] => But-2-enoyl-[acyl-carrier protein]. Reaction R04428.
(4) But-2-enoyl-[acyl-carrier protein] => Butyryl-[acp]. Butyryl-[acp] + NAD+ <=> But-2-enoyl-[acyl-carrier protein] + NADH + H+ (R04429, EC 1.3.1.9). Catalysed by enoyl-[acyl-carrier protein] reductase I: fabI (PQ472_09570). Alternatively: Butyryl-[acp] + NADP+ <=> But-2-enoyl-[acyl-carrier protein] + NADPH + H+ (R04430, EC 1.3.1.10). Catalysed by enoyl-[acyl-carrier protein] reductase I: fabI.
(5) Butyryl-[acp] + Malonyl-[acyl-carrier protein] => 3-Oxohexanoyl-[acp]. Butyryl-[acp] + Malonyl-[acyl-carrier protein] <=> 3-Oxohexanoyl-[acp] + CO2 + Acyl-carrier protein (R04952, EC 2.3.1.179). Catalysed by 3-oxoacyl-[acyl-carrier-protein] synthase II: fabF.
(6) 3-Oxohexanoyl-[acp] => (3R)-3-Hydroxyhexanoyl-[acyl-carrier protein]. Reaction R04953.
(7) (3R)-3-Hydroxyhexanoyl-[acyl-carrier protein] => trans-Hex-2-enoyl-[acp]. Reaction R04954.
(8) trans-Hex-2-enoyl-[acp] => Hexanoyl-[acp]. Hexanoyl-[acp] + NAD+ <=> trans-Hex-2-enoyl-[acp] + NADH + H+ (R04955, EC 1.3.1.9). Catalysed by enoyl-[acyl-carrier protein] reductase I: fabI. Alternatively: Hexanoyl-[acp] + NADP+ <=> trans-Hex-2-enoyl-[acp] + NADPH + H+ (R04956, EC 1.3.1.10). Catalysed by enoyl-[acyl-carrier protein] reductase I: fabI.
(9) Hexanoyl-[acp] + Malonyl-[acyl-carrier protein] => 3-Oxooctanoyl-[acp]. Hexanoyl-[acp] + Malonyl-[acyl-carrier protein] <=> 3-Oxooctanoyl-[acp] + CO2 + Acyl-carrier protein (R04957, EC 2.3.1.179). Catalysed by 3-oxoacyl-[acyl-carrier-protein] synthase II: fabF.
(10) 3-Oxooctanoyl-[acp] => (3R)-3-Hydroxyoctanoyl-[acyl-carrier protein]. Reaction R04536.
(11) (3R)-3-Hydroxyoctanoyl-[acyl-carrier protein] => trans-Oct-2-enoyl-[acp]. Reaction R04537.
(12) trans-Oct-2-enoyl-[acp] => Octanoyl-[acp]. Octanoyl-[acp] + NAD+ <=> trans-Oct-2-enoyl-[acp] + NADH + H+ (R04958, EC 1.3.1.9). Catalysed by enoyl-[acyl-carrier protein] reductase I: fabI. Alternatively: Octanoyl-[acp] + NADP+ <=> trans-Oct-2-enoyl-[acp] + NADPH + H+ (R04959, EC 1.3.1.10). Catalysed by enoyl-[acyl-carrier protein] reductase I: fabI.
(13) Octanoyl-[acp] + Malonyl-[acyl-carrier protein] => 3-Oxodecanoyl-[acp]. Octanoyl-[acp] + Malonyl-[acyl-carrier protein] <=> 3-Oxodecanoyl-[acp] + CO2 + Acyl-carrier protein (R04960, EC 2.3.1.179). Catalysed by 3-oxoacyl-[acyl-carrier-protein] synthase II: fabF.
(14) 3-Oxodecanoyl-[acp] => (3R)-3-Hydroxydecanoyl-[acyl-carrier protein]. Reaction R04534.
(15) (3R)-3-Hydroxydecanoyl-[acyl-carrier protein] => trans-Dec-2-enoyl-[acp]. Reaction R04535.
(16) trans-Dec-2-enoyl-[acp] => Decanoyl-[acp]. Decanoyl-[acp] + NAD+ <=> trans-Dec-2-enoyl-[acp] + NADH + H+ (R04961, EC 1.3.1.9). Catalysed by enoyl-[acyl-carrier protein] reductase I: fabI. Alternatively: Decanoyl-[acp] + NADP+ <=> trans-Dec-2-enoyl-[acp] + NADPH + H+ (R04962, EC 1.3.1.10). Catalysed by enoyl-[acyl-carrier protein] reductase I: fabI.
(17) Decanoyl-[acp] + Malonyl-[acyl-carrier protein] => 3-Oxododecanoyl-[acp]. Decanoyl-[acp] + Malonyl-[acyl-carrier protein] <=> 3-Oxododecanoyl-[acp] + CO2 + Acyl-carrier protein (R04963, EC 2.3.1.179). Catalysed by 3-oxoacyl-[acyl-carrier-protein] synthase II: fabF.
(18) 3-Oxododecanoyl-[acp] => (3R)-3-Hydroxydodecanoyl-[acyl-carrier protein]. Reaction R04964.
(19) (3R)-3-Hydroxydodecanoyl-[acyl-carrier protein] => trans-Dodec-2-enoyl-[acp]. Reaction R04965.
(20) trans-Dodec-2-enoyl-[acp] => Dodecanoyl-[acyl-carrier protein]. Dodecanoyl-[acyl-carrier protein] + NAD+ <=> trans-Dodec-2-enoyl-[acp] + NADH + H+ (R04724, EC 1.3.1.9). Catalysed by enoyl-[acyl-carrier protein] reductase I: fabI. Alternatively: Dodecanoyl-[acyl-carrier protein] + NADP+ <=> trans-Dodec-2-enoyl-[acp] + NADPH + H+ (R04725, EC 1.3.1.10). Catalysed by enoyl-[acyl-carrier protein] reductase I: fabI.
(21) Dodecanoyl-[acyl-carrier protein] + Malonyl-[acyl-carrier protein] => 3-Oxotetradecanoyl-[acp]. Dodecanoyl-[acyl-carrier protein] + Malonyl-[acyl-carrier protein] <=> 3-Oxotetradecanoyl-[acp] + CO2 + Acyl-carrier protein (R04726, EC 2.3.1.179). Catalysed by 3-oxoacyl-[acyl-carrier-protein] synthase II: fabF.
(22) 3-Oxotetradecanoyl-[acp] => (3R)-3-Hydroxytetradecanoyl-[acyl-carrier protein]. Reaction R04566.
(23) (3R)-3-Hydroxytetradecanoyl-[acyl-carrier protein] => trans-Tetradec-2-enoyl-[acp]. Reaction R04568.
(24) trans-Tetradec-2-enoyl-[acp] => Tetradecanoyl-[acp]. Tetradecanoyl-[acp] + NAD+ <=> trans-Tetradec-2-enoyl-[acp] + NADH + H+ (R04966, EC 1.3.1.9). Catalysed by enoyl-[acyl-carrier protein] reductase I: fabI. Alternatively: Tetradecanoyl-[acp] + NADP+ <=> trans-Tetradec-2-enoyl-[acp] + NADPH + H+ (R04967, EC 1.3.1.10). Catalysed by enoyl-[acyl-carrier protein] reductase I: fabI.
(25) Tetradecanoyl-[acp] + Malonyl-[acyl-carrier protein] => 3-Oxohexadecanoyl-[acp]. Tetradecanoyl-[acp] + Malonyl-[acyl-carrier protein] <=> 3-Oxohexadecanoyl-[acp] + CO2 + Acyl-carrier protein (R04968, EC 2.3.1.179). Catalysed by 3-oxoacyl-[acyl-carrier-protein] synthase II: fabF.
(26) 3-Oxohexadecanoyl-[acp] => (3R)-3-Hydroxypalmitoyl-[acyl-carrier protein]. Reaction R04543.
(27) (3R)-3-Hydroxypalmitoyl-[acyl-carrier protein] => trans-Hexadec-2-enoyl-[acp]. Reaction R04544.
(28) trans-Hexadec-2-enoyl-[acp] => Hexadecanoyl-[acp]. Hexadecanoyl-[acp] + NAD+ <=> trans-Hexadec-2-enoyl-[acp] + NADH + H+ (R04969, EC 1.3.1.9). Catalysed by enoyl-[acyl-carrier protein] reductase I: fabI. Alternatively: Hexadecanoyl-[acp] + NADP+ <=> trans-Hexadec-2-enoyl-[acp] + NADPH + H+ (R04970, EC 1.3.1.10). Catalysed by enoyl-[acyl-carrier protein] reductase I: fabI.

Further reactions:
* 3-Oxohexanoyl-CoA <=> Butanoyl-CoA + Acetyl-CoA. Acetyl-CoA + Butanoyl-CoA <=> CoA + 3-Oxohexanoyl-CoA (R01177, EC 2.3.1.9). Catalysed by acetyl-CoA C-acetyltransferase: PQ472_04440.
* Acetoacetyl-CoA <=> Acetyl-CoA. 2 Acetyl-CoA <=> CoA + Acetoacetyl-CoA (R00238, EC 2.3.1.9). Catalysed by acetyl-CoA C-acetyltransferase: PQ472_04440.
* Acetyl-CoA => Malonyl-CoA. ATP + Acetyl-CoA + HCO3- <=> ADP + Orthophosphate + Malonyl-CoA (R00742, EC 6.4.1.2). Catalysed by acetyl-CoA carboxylase carboxyl transferase subunit alpha: accA (PQ472_08245).
* Hexadecanoyl-[acp] => 3-Oxostearoyl-[acp]. Hexadecanoyl-[acp] + Malonyl-[acyl-carrier protein] <=> 3-Oxostearoyl-[acp] + Acyl-carrier protein + CO2 (R07762, EC 2.3.1.179). Catalysed by 3-oxoacyl-[acyl-carrier-protein] synthase II: fabF.
* (2E)-Octadecenoyl-[acp] => Octadecanoyl-[acyl-carrier protein]. (2E)-Octadecenoyl-[acp] + NADH + H+ <=> Octadecanoyl-[acyl-carrier protein] + NAD+ (R07765, EC 1.3.1.9). Catalysed by enoyl-[acyl-carrier protein] reductase I: fabI.

The pathway described above: Fatty acid metabolism - Lacticaseibacillus pabuli
KEGG pathway lpab01212
Class: Pathway map

Modules complete in this genome:
* Fatty acid biosynthesis, elongation (M00083)
